Tyrosine metabolism in Saccharomyces cerevisiae S288C
Subsystem of The Consensus Genome-Scale Metabolic Model of Yeast (hongzhonglu/digital_cell_course), a genome-scale metabolic model of Saccharomyces cerevisiae S288C. It holds 10 reactions and 7 genes.

1. aldehyde dehydrogenase (tryptophol, NAD) (r_0186), EC 1.1.1.-, 1.1.1.1, 1.1.1.284
   H+ + indol-3-ylacetaldehyde + NADH => NAD + tryptophol  (cytoplasm)
   Genes: ADH5 [YBR145W] or SFA1 [YDL168W] or ADH1 [YOL086C]
   Evidence: PMID 12702265

2. aldehyde dehydrogenase (tryptophol, NAD) (r_0187), EC 1.1.1.1
   H+ + indol-3-ylacetaldehyde + NADH => NAD + tryptophol  (mitochondrion)
   Genes: ADH4 [YGL256W] or ADH3 [YMR083W]
   Evidence: PMID 12499363

3. formaldehyde dehydrogenase (r_0443), EC 1.1.1.-, 1.1.1.1, 1.1.1.284
   formaldehyde + glutathione + NAD => H+ + NADH + S-formylglutathione  (cytoplasm)
   Genes: SFA1 [YDL168W]

4. tyrosine transaminase (r_1063), EC 2.6.1.39, 2.6.1.57
   3-(4-hydroxyphenyl)pyruvate + L-glutamate <=> 2-oxoglutarate + L-tyrosine  (cytoplasm)
   Genes: ARO8 [YGL202W]
   Evidence: PMID 9491082, 9491083

5. tyrosine transaminase (r_1065), EC 2.6.1.1
   3-(4-hydroxyphenyl)pyruvate + L-glutamate => 2-oxoglutarate + L-tyrosine  (peroxisome)
   Genes: AAT2 [YLR027C]

6. acid phosphatase / phosphotransferase (r_4368)
   H2O + O(4)-phospho-L-tyrosine => L-tyrosine + phosphate  (cytoplasm)
   Note: added after the Biolog update (PR #149); rhea:30863;O(4)-phospho-L-tyrosine_P Source

7. 4-Hydroxyphenylpyruvate:oxygen oxidoreductase (hydroxylating,decarboxylating) (r_4485), EC 1.13.11.27
   3-(4-hydroxyphenyl)pyruvate + oxygen => CO2 + homogentisate  (cytoplasm)
   Note: added after the Biolog update (PR #149); rhea:16189;L-tyrosine_N Source

8. Homogentisate:oxygen 1,2-oxidoreductase (decyclizing) (r_4486), EC 1.13.11.5
   oxygen + homogentisate => H+ + 4-maleylacetoacetate  (cytoplasm)
   Note: added after the Biolog update (PR #149); rhea:15449;L-tyrosine_N Source

9. 4-Maleylacetoacetate cis-trans-isomerase (r_4487), EC 5.2.1.2
   4-maleylacetoacetate => 4-fumarylacetoacetate  (cytoplasm)
   Note: added after the Biolog update (PR #149); rhea:14817;L-tyrosine_N Source

10. 4-fumarylacetoacetate fumarylhydrolase (r_4488), EC 3.7.1.2
   H2O + 4-fumarylacetoacetate => fumarate + H+ + acetoacetate  (cytoplasm)
   Note: added after the Biolog update (PR #149); rhea:10244;L-tyrosine_N Source